AGORA2 Staphylococcus lugdunensis VCU139: Fatty acid biosynthesis
Organism: Staphylococcus lugdunensis VCU139
3 reactions and 2 genes.

1. 3-Hydroxy-OPC4-CoA :NAD+ Oxidoreductase
   3-Hydroxy-OPC4-CoA + NAD+ ⇌ 3-Oxo-OPC4-CoA + H+ + NADH  (cytosol)
   Genes: AL499_RS10005 [WP_002492204.1] or SEVCU139_RS04020

2. 3-Hydroxy-OPC6-CoA:NAD+ Oxidoreductase
   3-Hydroxy-OPC6-CoA + NAD+ ⇌ 3-Oxo-OPC6-CoA + H+ + NADH  (cytosol)
   Genes: AL499_RS10005 [WP_002492204.1] or SEVCU139_RS04020

3. 3-Hydroxy-OPC8-CoA:NAD+ Oxidoreductase
   3-Hydroxy-OPC8-CoA + NAD+ ⇌ 3-Oxo-OPC8-CoA + H+ + NADH  (cytosol)
   Genes: SEVCU139_RS04020 or AL499_RS10005 [WP_002492204.1]